Nostoc_sp__PCC_7107_net_KBase_model (jackmeersman/ComputationalBiologyResearch): Starch and sucrose metabolism
Organism: Nostoc sp. PCC 7107
10 reactions and 11 genes.
The model file names no subsystems; reactions are grouped by the subsystem or pathway that their identifiers have in BiGG, VMH, KEGG or MetaCyc, so a group may be only a fragment of its pathway.

- H2O + Maltose -> 2 D-Glucose in the cytosol_0. maltose glucohydrolase (EC 3.2.1.20), encoded by ((kb|g.26316.CDS.5805)) or ((kb|g.26316.CDS.4335 or kb|g.26316.CDS.3212 or kb|g.26316.CDS.442)).
- Maltose + Maltotetraose <-> D-Glucose + Maltopentaose in the cytosol_0. Amylomaltase (maltotetraose) (EC 2.4.1.25, 2.4.1.8, 3.2.1.20), encoded by kb|g.26316.CDS.4179.
- Phosphate + TRHL <-> D-Glucose + beta-D-Glucose 1-phosphate in the cytosol_0. alpha,alpha-Trehalose:orthophosphate beta-D-glucosyltransferase (EC 2.4.1.64), encoded by (kb|g.26316.CDS.1962) and (kb|g.26316.CDS.1962).
- Phosphate + Maltose <-> D-Glucose + beta-D-Glucose 1-phosphate in the cytosol_0. Maltose phosphate 1 beta D glucosyltransferase (EC 2.4.1.8), encoded by (kb|g.26316.CDS.1962) and (kb|g.26316.CDS.1962).
- Maltose + Maltopentaose <-> D-Glucose + Maltohexaose in the cytosol_0. Amylomaltase (maltopentaose) (EC 2.4.1.25, 2.4.1.8, 3.2.1.20), encoded by kb|g.26316.CDS.4179.
- Maltose + Amylotriose <-> D-Glucose + Maltotetraose in the cytosol_0. Amylomaltase (maltotriose) (EC 2.4.1.25, 2.4.1.8, 3.2.1.20), encoded by kb|g.26316.CDS.4179.
- H2O + TRHL <-> 2 D-Glucose in the cytosol_0. alpha,alpha-Trehalose glucohydrolase (EC 3.2.1.28), encoded by ((kb|g.26316.CDS.1018)) or ((kb|g.26316.CDS.1018)).
- beta-D-Glucose 1-phosphate <-> beta-D-Glucose 6-phosphate in the cytosol_0. beta-D-Glucose 1-phosphate 1,6-phosphomutase (EC 5.4.2.6), encoded by ((kb|g.26316.CDS.4843 or kb|g.26316.CDS.2525)) or ((kb|g.26316.CDS.2525 or kb|g.26316.CDS.4843)).
- ATP + Glucose-1-phosphate <-> PPi + ADPglucose in the cytosol_0. ATP alpha D glucose 1 phosphate adenylyltransferase (EC 2.7.7.27), encoded by kb|g.26316.CDS.3342.
- CTP + Glucose-1-phosphate <-> PPi + CDP-glucose in the cytosol_0. CTP alpha D glucose 1 phosphate cytidylyltransferase (EC 2.7.7.33), encoded by kb|g.26316.CDS.1969.

Genes: kb|g.26316.CDS.5805, kb|g.26316.CDS.4335, kb|g.26316.CDS.3212, kb|g.26316.CDS.442, kb|g.26316.CDS.4179, kb|g.26316.CDS.3342, kb|g.26316.CDS.1962, kb|g.26316.CDS.4843, kb|g.26316.CDS.2525, kb|g.26316.CDS.1969, kb|g.26316.CDS.1018